shikimate degradation I in an organism or community that the file does not name
Subsystem of GCA_003086385-draft (mjrimon/Sulfolobus-panGEM), a genome-scale metabolic model of an organism or community that the file does not name. It holds 3 reactions and 1 gene.

1. Quinate:pyrroloquinoline-quinone 3-oxidoreductase, EC 1.1.5.8
   Quinate + Pyrroloquinoline-quinone → 5-Dehydroquinate + PQQH2  (cytosol)
   Genes: PVU68168.1

2. Shikimate:pyrroloquinoline-quinone 3-oxidoreductase, EC 1.1.5.8
   Pyrroloquinoline-quinone + Shikimate → PQQH2 + 3-Dehydroshikimate  (cytosol)
   Genes: PVU68168.1

3. quinate:quinone 3-oxidoreductase, EC 1.1.5.8
   Quinate + C15602 → 5-Dehydroquinate + Reduced quinone  (cytosol)
   Genes: PVU68168.1